# Acarbose and validamycin biosynthesis - Burkholderia mallei ATCC 23344
KEGG pathway bma00525
Organism: Burkholderia mallei ATCC 23344 (Prokaryotes > Bacteria > Betaproteobacteria > Burkholderia)
Projected from a reference pathway through KEGG orthologs, so not all of it need apply to this organism.
Class: Metabolism > Biosynthesis of other secondary metabolites

[Reactions]
  D-Glucose 1-phosphate => dTDP-glucose. dTTP + D-Glucose 1-phosphate <=> Diphosphate + dTDP-glucose (R02328, EC 2.7.7.24). Catalysed by glucose-1-phosphate thymidylyltransferase: rfbA (BMA1989).
  dTDP-glucose => dTDP-4-oxo-6-deoxy-D-glucose. dTDP-glucose <=> dTDP-4-oxo-6-deoxy-D-glucose + H2O (R06513, EC 4.2.1.46). Catalysed by dTDP-glucose 4,6-dehydratase: rfbB (BMA1990).
